One subsystem of AGORA2 Porphyromonas gingivalis W83, a genome-scale metabolic model of Porphyromonas gingivalis W83, version 2.01: 19 reactions and 16 genes.
Reactions are grouped by the subsystem they have in other AGORA2 strains.

1. Acetyl Coenzyme A Synthetase, EC 6.2.1.1
   Acetate + ATP + CoA -> Acetyl-CoA + AMP + Diphosphate  (cytoplasm)
   Genes: 242619.13.peg.1389
   Rhea 23179; KEGG R00235; MetaNetX MNXR95413

2. Enolase, EC 4.2.1.11
   D-Glycerate 2-phosphate <-> H2O + Phosphoenolpyruvate  (cytoplasm)
   Genes: 242619.8.1688_3.peg
   Rhea 10167; KEGG R00658; MetaNetX MNXR97932

3. aldose 1-epimerase (glucose), reversible, EC 5.1.3.3
   beta D-glucose <-> D-glucose  (cytoplasm)
   Genes: 242619.13.peg.1613
   MetaNetX MNXR93728

4. Hexokinase (D-Glucose:ATP), EC 2.7.1.1, 2.7.1.2
   ATP + D-glucose -> ADP + D-Glucose 6-phosphate + H+  (cytoplasm)
   Genes: 242619.13.peg.1713 and 242619.13.peg.1714
   Rhea 17828; KEGG R00299; MetaNetX MNXR100612

5. alpha-D-Glucose 6-phosphate ketol-isomerase, EC 5.3.1.9
   D-Glucose 6-phosphate <-> beta-D-glucose 6-phosphate  (cytoplasm)
   Genes: 242619.13.peg.1357
   MetaNetX MNXR69084

6. beta-D-Glucose 6-phosphate ketol-isomerase, EC 5.3.1.9
   beta-D-glucose 6-phosphate <-> D-Fructose 6-phosphate  (cytoplasm)
   Genes: 242619.13.peg.1357
   MetaNetX MNXR82946

7. Phosphofructokinase, EC 2.7.1.11
   ATP + D-Fructose 6-phosphate -> ADP + D-Fructose 1,6-bisphosphate + H+  (cytoplasm)
   MetaNetX MNXR102507

8. Fructose-Bisphosphate Aldolase, EC 4.1.2.13
   D-Fructose 1,6-bisphosphate <-> Dihydroxyacetone phosphate + Glyceraldehyde 3-phosphate  (cytoplasm)
   Genes: 242619.8.1622_4.peg
   Rhea 14732; KEGG R01068; MetaNetX MNXR99459

9. Triose-Phosphate Isomerase, EC 5.3.1.1
   Dihydroxyacetone phosphate <-> Glyceraldehyde 3-phosphate  (cytoplasm)
   Genes: 242619.8.567_45.peg
   KEGG R01015; MetaNetX MNXR104918

10. Glyceraldehyde-3-Phosphate Dehydrogenase, EC 1.2.1.12, 1.2.1.59
   Glyceraldehyde 3-phosphate + NAD+ + phosphate <-> 3-Phospho-D-glyceroyl phosphate + H+ + NADH  (cytoplasm)
   Rhea 10303; KEGG R01061; MetaNetX MNXR100040

11. Phosphoglycerate Kinase, EC 2.7.2.3
   3-Phospho-D-glycerate + ATP <-> 3-Phospho-D-glyceroyl phosphate + ADP  (cytoplasm)
   Genes: 242619.8.1554_30.peg
   Rhea 14804; KEGG R01512; MetaNetX MNXR102538

12. Fructose-Bisphosphatase, EC 3.1.3.11
   D-Fructose 1,6-bisphosphate + H2O -> D-Fructose 6-phosphate + phosphate  (cytoplasm)
   Genes: 242619.8.728_9.peg
   MetaNetX MNXR99465

13. Pyrophosphate--fructose 6-phosphate 1-phosphotransferase, beta subunit (EC 2.7.1.90)
   D-Fructose 6-phosphate + Diphosphate -> D-Fructose 1,6-bisphosphate + H+ + phosphate  (cytoplasm)
   Genes: 242619.8.152_26.peg
   MetaNetX MNXR83628

14. Glucose-6-Phosphate Isomerase, EC 5.3.1.9
   D-Glucose 6-phosphate <-> D-Fructose 6-phosphate  (cytoplasm)
   Genes: 242619.8.1273_27.peg
   MetaNetX MNXR102535

15. Phosphoglucomutase, EC 5.4.2.2, 5.4.2.5, 5.4.2.8
   D-Glucose 1-phosphate <-> D-Glucose 6-phosphate  (cytoplasm)
   Genes: 242619.13.peg.1986
   KEGG R08639; MetaNetX MNXR102548

16. ATPD-glucose 6-phosphotransferase, EC 2.7.1.1
   ATP + beta D-glucose -> ADP + beta-D-glucose 6-phosphate + H+  (cytoplasm)
   Genes: 242619.13.peg.1713 or 242619.13.peg.1714
   MetaNetX MNXR5673

17. pyruvate dehydrogenase (dihydrolipoamide dehydrogenase), EC 1.8.1.4
   dihydrolipoamide + NAD+ -> H+ + lipoamide + NADH  (cytoplasm)
   Genes: 242619.13.peg.786
   MetaNetX MNXR55548

18. Phosphoglycerate Mutase, EC 5.4.2.1, 5.4.2.11, 5.4.2.12
   D-Glycerate 2-phosphate <-> 3-Phospho-D-glycerate  (cytoplasm)
   Genes: 242619.8.119_33.peg
   Rhea 15904; KEGG R01518; MetaNetX MNXR102547

19. Pyruvate,phosphate dikinase., EC 2.7.9.1
   ATP + phosphate + Pyruvate -> AMP + H+ + Phosphoenolpyruvate + Diphosphate  (cytoplasm)
   Genes: 242619.13.peg.1000
   MetaNetX MNXR4389

Subsystem: Glycolysis/gluconeogenesis